Cardiolipin Biosynthesis CL(20:3(11Z,14Z,17Z)/18:4(6Z,9Z,12Z,15Z)/20:2(11Z,14Z)/14:0) (SMP0707164)

Organism: Rattus norvegicus
Category: Metabolite Pathway / Metabolic
Propagated by homology from SMP

Summary:
Cardiolipin (CL) is an important component of the inner mitochondrial membrane where it constitutes about 20% of the total lipid composition. It is essential for the optimal function of numerous enzymes that are involved in mitochondrial energy metabolism (Wikipedia). Cardiolipin biosynthesis occurs mainly in the mitochondria, but there also exists an alternative synthesis route for CDP-diacylglycerol that takes place in the endoplasmic reticulum. This second route may supplement this pathway. All membrane-localized enzymes are coloured dark green in the image. First, dihydroxyacetone phosphate (or glycerone phosphate) from glycolysis is used by the cytosolic enzyme glycerol-3-phosphate dehydrogenase [NAD(+)] to synthesize sn-glycerol 3-phosphate. Second, the mitochondrial outer membrane enzyme glycerol-3-phosphate acyltransferase esterifies an acyl-group to the sn-1 position of sn-glycerol 3-phosphate to form 1-acyl-sn-glycerol 3-phosphate (lysophosphatidic acid or LPA). Third, the enzyme 1-acyl-sn-glycerol-3-phosphate acyltransferase converts LPA into phosphatidic acid (PA or 1,2-diacyl-sn-glycerol 3-phosphate) by esterifying an acyl-group to the sn-2 position of the glycerol backbone. PA is then transferred to the inner mitochondrial membrane to continue cardiolipin synthesis. Fourth, magnesium-dependent phosphatidate cytidylyltransferase catalyzes the conversion of PA into CDP-diacylglycerol. Fifth, CDP-diacylglycerol--glycerol-3-phosphate 3-phosphatidyltransferase synthesizes phosphatidylglycerophosphate (PGP). Sixth, phosphatidylglycerophosphatase and protein-tyrosine phosphatase dephosphorylates PGP to form phosphatidylglycerol (PG). Last, cardiolipin synthase catalyzes the synthesis of cardiolipin by transferring a phosphatidyl group from a second CDP-diacylglycerol to PG. It requires a divalent metal cation cofactor.

References:
PMID 15057822, PMID 22673903, PMID 15489334, PMID 15632090